Metabolic pathways - Shewanella pealeana (part 8 of 9)
KEGG pathway spl01100
Organism: Shewanella pealeana (Prokaryotes > Bacteria > other Gammaproteobacteria > Shewanella)
Projected from a reference pathway through KEGG orthologs, so not all of it need apply to this organism.

Further reactions:
Riboflavin <=> FMN. FMN + H2O <=> Riboflavin + Orthophosphate (R00548, EC 3.1.3.102). Catalysed by FMN hydrolase / 5-amino-6-(5-phospho-D-ribitylamino)uracil phosphatase: Spea_0381.
Thiamin diphosphate <=> Thiamin monophosphate. Thiamin diphosphate + H2O <=> Thiamin monophosphate + Orthophosphate (R00615, EC 3.6.1.-). Catalysed by ribosome biogenesis GTPase / thiamine phosphate phosphatase: Spea_1235, Spea_3548.
Thiamin diphosphate <=> Thiamin triphosphate. Thiamin diphosphate + ADP <=> Thiamin triphosphate + AMP (R11319, EC 2.7.4.3). Catalysed by adenylate kinase: Spea_1528.
Inositol 1-phosphate <=> myo-Inositol. Inositol 1-phosphate + H2O <=> myo-Inositol + Orthophosphate (R01185, EC 3.1.3.25). Catalysed by myo-inositol-1(or 4)-monophosphatase: Spea_1484.
2-Polyprenyl-6-methoxyphenol <=> 2-Polyprenyl-6-methoxy-1,4-benzoquinone. 2-Polyprenyl-6-methoxyphenol + Oxygen <=> 2-Polyprenyl-6-methoxy-1,4-benzoquinone + H2O (R08773, EC 1.14.13.-). Catalysed by 2-octaprenyl-6-methoxyphenol hydroxylase: Spea_3305.
2-Polyprenyl-6-methoxy-1,4-benzoquinone <=> 2-Polyprenyl-3-methyl-6-methoxy-1,4-benzoquinone. 2-Polyprenyl-6-methoxy-1,4-benzoquinone + S-Adenosyl-L-methionine <=> 2-Polyprenyl-3-methyl-6-methoxy-1,4-benzoquinone + S-Adenosyl-L-homocysteine (R08774). Catalysed by demethylmenaquinone methyltransferase / 2-methoxy-6-polyprenyl-1,4-benzoquinol methylase: Spea_3792.
2-Polyprenyl-3-methyl-6-methoxy-1,4-benzoquinone <=> 2-Polyprenyl-3-methyl-5-hydroxy-6-methoxy-1,4-benzoquinone. 2-Polyprenyl-3-methyl-6-methoxy-1,4-benzoquinone + Reduced acceptor + Oxygen <=> 2-Polyprenyl-3-methyl-5-hydroxy-6-methoxy-1,4-benzoquinone + Acceptor + H2O (R08775, EC 1.14.13.-). Catalysed by 3-demethoxyubiquinol 3-hydroxylase: Spea_3135.
Links Ubiquinol and Ubiquinone. 2 Ubiquinol + Oxygen + 4 H+ <=> 2 Ubiquinone + 2 H2O + 4 H+ (R11325, EC 7.1.1.7). Catalysed by cytochrome bd ubiquinol oxidase subunit I: Spea_1119, Spea_1318; cytochrome bd ubiquinol oxidase subunit II: Spea_1319.
meso-2,6-Diaminoheptanedioate <=> UDP-N-acetylmuramoyl-L-alanyl-gamma-D-glutamyl-meso-2,6-diaminopimelate. ATP + UDP-N-acetylmuramoyl-L-alanyl-D-glutamate + meso-2,6-Diaminoheptanedioate <=> ADP + Orthophosphate + UDP-N-acetylmuramoyl-L-alanyl-gamma-D-glutamyl-meso-2,6-diaminopimelate (R02788, EC 6.3.2.13). Catalysed by UDP-N-acetylmuramoyl-L-alanyl-D-glutamate--2,6-diaminopimelate ligase: Spea_3816.
UDP-N-acetylmuramoyl-L-alanyl-gamma-D-glutamyl-meso-2,6-diaminopimelate <=> UDP-N-acetylmuramoyl-L-alanyl-D-glutamyl-6-carboxy-L-lysyl-D-alanyl-D-alanine. ATP + UDP-N-acetylmuramoyl-L-alanyl-gamma-D-glutamyl-meso-2,6-diaminopimelate + D-Alanyl-D-alanine <=> ADP + Orthophosphate + UDP-N-acetylmuramoyl-L-alanyl-D-glutamyl-6-carboxy-L-lysyl-D-alanyl-D-alanine (R04617, EC 6.3.2.10). Catalysed by UDP-N-acetylmuramoyl-tripeptide--D-alanyl-D-alanine ligase: Spea_3815.
UDP-N-acetylmuramoyl-L-alanyl-D-glutamyl-6-carboxy-L-lysyl-D-alanyl-D-alanine <=> Undecaprenyl-diphospho-N-acetylmuramoyl-L-alanyl-D-glutamyl-meso-2,6-diaminopimeloyl-D-alanyl-D-alanine. UDP-N-acetylmuramoyl-L-alanyl-D-glutamyl-6-carboxy-L-lysyl-D-alanyl-D-alanine + di-trans,poly-cis-Undecaprenyl phosphate <=> UMP + Undecaprenyl-diphospho-N-acetylmuramoyl-L-alanyl-D-glutamyl-meso-2,6-diaminopimeloyl-D-alanyl-D-alanine (R05630, EC 2.7.8.13). Catalysed by phospho-N-acetylmuramoyl-pentapeptide-transferase: Spea_3814.
Undecaprenyl-diphospho-N-acetylmuramoyl-L-alanyl-D-glutamyl-meso-2,6-diaminopimeloyl-D-alanyl-D-alanine <=> Undecaprenyl-diphospho-N-acetylmuramoyl-(N-acetylglucosamine)-L-alanyl-D-glutamyl-meso-2,6-diaminopimeloyl-D-alanyl-D-alanine. Undecaprenyl-diphospho-N-acetylmuramoyl-L-alanyl-D-glutamyl-meso-2,6-diaminopimeloyl-D-alanyl-D-alanine + UDP-N-acetyl-alpha-D-glucosamine <=> Undecaprenyl-diphospho-N-acetylmuramoyl-(N-acetylglucosamine)-L-alanyl-D-glutamyl-meso-2,6-diaminopimeloyl-D-alanyl-D-alanine + UDP (R05032, EC 2.4.1.227). Catalysed by UDP-N-acetylglucosamine--N-acetylmuramyl-(pentapeptide) pyrophosphoryl-undecaprenol N-acetylglucosamine transferase: Spea_3811.
UDP-glucose <=> D-Glucose 1-phosphate. UDP-glucose + H2O <=> UMP + D-Glucose 1-phosphate (R00287, EC 3.6.1.9). Catalysed by nucleoside triphosphate diphosphatase: Spea_1183.
Sucrose <=> D-Glucose + D-Fructose. Sucrose + H2O <=> D-Fructose + D-Glucose (R00801, EC 3.2.1.20). Catalysed by alpha-glucosidase: Spea_1628.
Cellobiose <=> D-Glucose. Cellobiose + H2O <=> 2 D-Glucose (R00306, EC 3.2.1.21). Catalysed by beta-glucosidase: Spea_1439.
Cellodextrin <=> Cellobiose. Cellodextrin + (n-2) H2O <=> (n-2) D-Glucose + Cellobiose (R02887, EC 3.2.1.21). Catalysed by beta-glucosidase: Spea_1439.
beta-D-Glucoside <=> D-Glucose. beta-D-Glucoside + H2O <=> D-Glucose + ROH (R03527, EC 3.2.1.21). Catalysed by beta-glucosidase: Spea_1439.
O-Succinyl-L-homoserine <=> 2-Oxobutanoate. O-Succinyl-L-homoserine + H2O <=> 2-Oxobutanoate + Succinate + Ammonia (R00999, EC 2.5.1.48). Catalysed by cystathionine gamma-synthase: Spea_0560.
O-Succinyl-L-homoserine <=> L-Homocysteine. O-Succinyl-L-homoserine + Hydrogen sulfide <=> L-Homocysteine + Succinate (R01288, EC 2.5.1.48). Catalysed by cystathionine gamma-synthase: Spea_0560.
(Indol-3-yl)acetamide <=> Indole-3-acetate. (Indol-3-yl)acetamide + H2O <=> Indole-3-acetate + Ammonia (R03096, EC 3.5.1.4). Catalysed by amidase: Spea_2163.
3-Indoleacetonitrile <=> Indole-3-acetate. 3-Indoleacetonitrile + 2 H2O <=> Indole-3-acetate + Ammonia (R03093, EC 3.5.5.1). Catalysed by nitrilase: Spea_2863.
L-Formylkynurenine <=> Formylanthranilate. L-Formylkynurenine + H2O <=> Formylanthranilate + L-Alanine (R03936, EC 3.7.1.3). Catalysed by kynureninase: Spea_3922.
Anthranilate <=> L-Kynurenine. L-Kynurenine + H2O <=> Anthranilate + L-Alanine (R00987, EC 3.7.1.3). Catalysed by kynureninase: Spea_3922.
3-Hydroxyanthranilate <=> Cinnavalininate. 2 3-Hydroxyanthranilate + 4 Oxygen <=> Cinnavalininate + 2 Superoxide + 2 Hydrogen peroxide + 2 H+ (R02670, EC 1.11.1.6). Catalysed by catalase: Spea_0125, Spea_0638.
Nicotinate D-ribonucleotide <=> Deamino-NAD+. Deamino-NAD+ + H2O <=> AMP + Nicotinate D-ribonucleotide (R03004, EC 3.6.1.9). Catalysed by nucleoside triphosphate diphosphatase: Spea_1183.
Nicotinate D-ribonucleotide <=> Nicotinate D-ribonucleoside. Nicotinate D-ribonucleotide + H2O <=> Nicotinate D-ribonucleoside + Orthophosphate (R03346, EC 3.1.3.5). Catalysed by 5'-nucleotidase: Spea_1300; 5'-nucleotidase: Spea_2581; 5'/3'-nucleotidase: Spea_1190; 5'-nucleotidase / UDP-sugar diphosphatase: Spea_1908.
Nicotinate D-ribonucleoside <=> Nicotinate. Nicotinate D-ribonucleoside + Orthophosphate <=> Nicotinate + alpha-D-Ribose 1-phosphate + H+ (R02295, EC 2.4.2.1). Catalysed by purine-nucleoside phosphorylase: Spea_1718; purine-nucleoside phosphorylase: Spea_0635, Spea_3045, Spea_3784.
NAD+ <=> NADP+. ATP + NAD+ <=> ADP + NADP+ (R00104, EC 2.7.1.23). Catalysed by NAD+ kinase: Spea_2993.
NAD+ <=> Nicotinamide. NAD+ + Histone N6-acetyl-L-lysine + H2O <=> Nicotinamide + Histone-L-lysine + O-Acetyl-ADP-ribose + H+ (R10633, EC 2.3.1.286). Catalysed by NAD-dependent protein deacetylase/lipoamidase: Spea_1797.
NAD+ <=> Nicotinamide. NAD+ + Protein N6-acetyl-L-lysine + H2O <=> Nicotinamide + Protein lysine + O-Acetyl-ADP-ribose + H+ (R10634, EC 2.3.1.286). Catalysed by NAD-dependent protein deacetylase/lipoamidase: Spea_1797.
NAD+ <=> NADP+. NADPH + NAD+ + H+ <=> NADP+ + NADH + H+ (R13176, EC 7.1.1.1). Catalysed by proton-translocating NAD(P)+ transhydrogenase subunit alpha: Spea_0651, Spea_0652; proton-translocating NAD(P)+ transhydrogenase subunit beta: Spea_0650.
dGDP <=> dGTP. dGTP + Pyruvate <=> dGDP + Phosphoenolpyruvate (R01858, EC 2.7.1.40). Catalysed by pyruvate kinase: Spea_2337.
dGDP <=> dGMP. ATP + dGMP <=> ADP + dGDP (R02090, EC 2.7.4.8). Catalysed by guanylate kinase: Spea_3877.
dCDP <=> dCMP. ATP + dCMP <=> ADP + dCDP (R01665, EC 2.7.4.25). Catalysed by CMP/dCMP kinase: Spea_2072.
4-Methyl-2-oxopentanoate <=> L-Leucine. L-Leucine + H2O + NAD+ <=> 4-Methyl-2-oxopentanoate + Ammonia + NADH + H+ (R01088, EC 1.4.1.9). Catalysed by leucine dehydrogenase: Spea_2543.
Links Enzyme N6-(lipoyl)lysine + 4-Methyl-2-oxopentanoate and [Dihydrolipoyllysine-residue (2-methylpropanoyl)transferase] S-(3-methylbutanoyl)dihydrolipoyllysine. 4-Methyl-2-oxopentanoate + Enzyme N6-(lipoyl)lysine <=> [Dihydrolipoyllysine-residue (2-methylpropanoyl)transferase] S-(3-methylbutanoyl)dihydrolipoyllysine + CO2 (R01702, EC 1.2.4.4). Catalysed by 2-oxoisovalerate dehydrogenase E1 component subunit alpha: Spea_2246; 2-oxoisovalerate dehydrogenase E1 component subunit beta: Spea_2245.
L-Alanine <=> Pyruvate. L-Alanine + NAD+ + H2O <=> Pyruvate + Ammonia + NADH + H+ (R00396, EC 1.4.1.1). Catalysed by alanine dehydrogenase: Spea_2235.
L-Alanine <=> D-Alanine (R00401, EC 5.1.1.1). Catalysed by alanine racemase: Spea_3580.
Formate <=> CO2. Formate + NAD+ <=> H+ + CO2 + NADH (R00519, EC 1.17.1.9). Catalysed by formate dehydrogenase major subunit: Spea_0754, Spea_4129, Spea_4133, Spea_4137; formate dehydrogenase iron-sulfur subunit: Spea_0439, Spea_4128, Spea_4132, Spea_4136; formate dehydrogenase subunit gamma: Spea_0259, Spea_0440, Spea_4127, Spea_4131, Spea_4135.
4-Guanidinobutanamide <=> 4-Guanidinobutanoate. 4-Guanidinobutanamide + H2O <=> 4-Guanidinobutanoate + Ammonia (R03180, EC 3.5.1.4). Catalysed by amidase: Spea_2163.
L-Arginine <=> D-Arginine (R00567, EC 5.1.1.10). Catalysed by amino-acid racemase: Spea_0941.
Indole <=> L-Tryptophan. L-Serine + Indole <=> L-Tryptophan + H2O (R00674, EC 4.2.1.20). Catalysed by tryptophan synthase alpha chain: Spea_1585; tryptophan synthase beta chain: Spea_1586.
Pyridoxal phosphate <=> Pyridoxamine phosphate. Pyridoxamine phosphate + H2O + Oxygen <=> Pyridoxal phosphate + Ammonia + Hydrogen peroxide (R00277, EC 1.4.3.5). Catalysed by pyridoxamine 5'-phosphate oxidase: Spea_2477.
Pyridoxamine phosphate <=> Pyridoxamine. ATP + Pyridoxamine <=> ADP + Pyridoxamine phosphate (R02493, EC 2.7.1.35). Catalysed by pyridoxine kinase: Spea_3913.
O-Phospho-L-serine <=> L-Cysteine. O-Phospho-L-serine + Hydrogen sulfide <=> L-Cysteine + Orthophosphate (R07274, EC 2.5.1.47). Catalysed by cysteine synthase: Spea_1682, Spea_2347, Spea_3653.
Androstenedione <=> Androsta-1,4-diene-3,17-dione. Androstenedione + Acceptor <=> Androsta-1,4-diene-3,17-dione + Reduced acceptor (R09884, EC 1.3.99.4). Catalysed by 3-oxosteroid 1-dehydrogenase: Spea_2125.
Androsta-1,4-diene-3,17-dione <=> 9alpha-Hydroxyandrosta-1,4-diene-3,17-dione. Androsta-1,4-diene-3,17-dione + 2 Reduced ferredoxin + 2 H+ + Oxygen <=> 9alpha-Hydroxyandrosta-1,4-diene-3,17-dione + 2 Oxidized ferredoxin + H2O (R09860, EC 1.14.15.30). Catalysed by 3-ketosteroid 9alpha-monooxygenase subunit A: Spea_2121; 3-ketosteroid 9alpha-monooxygenase subunit B: Spea_2130.
3-Hydroxy-9,10-secoandrosta-1,3,5(10)-triene-9,17-dione <=> 3,4-Dihydroxy-9,10-secoandrosta-1,3,5(10)-triene-9,17-dione. 3-Hydroxy-9,10-secoandrosta-1,3,5(10)-triene-9,17-dione + Reduced FMN + Oxygen <=> 3,4-Dihydroxy-9,10-secoandrosta-1,3,5(10)-triene-9,17-dione + FMN + H2O (R09819, EC 1.14.14.12). Catalysed by 3-hydroxy-9,10-secoandrosta-1,3,5(10)-triene-9,17-dione monooxygenase: Spea_2129; 3-hydroxy-9,10-secoandrosta-1,3,5(10)-triene-9,17-dione monooxygenase reductase component: Spea_2119.
3,4-Dihydroxy-9,10-secoandrosta-1,3,5(10)-triene-9,17-dione <=> 3-Hydroxy-5,9,17-trioxo-4,5:9,10-disecoandrosta-1(10),2-dien-4-oate. 3,4-Dihydroxy-9,10-secoandrosta-1,3,5(10)-triene-9,17-dione + Oxygen <=> 3-Hydroxy-5,9,17-trioxo-4,5:9,10-disecoandrosta-1(10),2-dien-4-oate (R04597, EC 1.13.11.25). Catalysed by 3,4-dihydroxy-9,10-secoandrosta-1,3,5(10)-triene-9,17-dione 4,5-dioxygenase: Spea_2153.
3-Hydroxy-5,9,17-trioxo-4,5:9,10-disecoandrosta-1(10),2-dien-4-oate <=> 3-[(3aS,4S,7aS)-7a-Methyl-1,5-dioxo-octahydro-1H-inden-4-yl]propanoate. 3-Hydroxy-5,9,17-trioxo-4,5:9,10-disecoandrosta-1(10),2-dien-4-oate + H2O <=> 3-[(3aS,4S,7aS)-7a-Methyl-1,5-dioxo-octahydro-1H-inden-4-yl]propanoate + (2Z,4Z)-2-Hydroxyhexa-2,4-dienoate (R09883, EC 3.7.1.17). Catalysed by 4,5:9,10-diseco-3-hydroxy-5,9,17-trioxoandrosta-1(10),2-diene-4-oate hydrolase: Spea_2147.
3-[(3aS,4S,7aS)-7a-Methyl-1,5-dioxo-octahydro-1H-inden-4-yl]propanoate <=> 3-[(3aS,4S,7aS)-7a-Methyl-1,5-dioxo-octahydro-1H-inden-4-yl]propanoyl-CoA. ATP + 3-[(3aS,4S,7aS)-7a-Methyl-1,5-dioxo-octahydro-1H-inden-4-yl]propanoate + CoA <=> AMP + Diphosphate + 3-[(3aS,4S,7aS)-7a-Methyl-1,5-dioxo-octahydro-1H-inden-4-yl]propanoyl-CoA (R10769, EC 6.2.1.41). Catalysed by HIP---CoA ligase: Spea_2126.
Thymine <=> Thymidine. Thymidine + Orthophosphate <=> Thymine + 2-Deoxy-D-ribose 1-phosphate (R01570, EC 2.4.2.2, 2.4.2.4). Catalysed by thymidine phosphorylase: Spea_3047; purine/pyrimidine-nucleoside phosphorylase: Spea_3668.
Thymidine <=> dTMP. ATP + Thymidine <=> ADP + dTMP (R01567, EC 2.7.1.21). Catalysed by thymidine kinase: Spea_2851.
dTTP <=> dTMP. dTTP + H2O <=> dTMP + Diphosphate (R11323, EC 3.6.1.9, 3.6.1.-). Catalysed by nucleoside triphosphate diphosphatase: Spea_1183; nucleoside triphosphate pyrophosphatase: Spea_3751.
dTMP <=> Thymine. dTMP + H2O <=> Thymine + 2-Deoxy-D-ribose 1-phosphate (R12956, EC 3.2.2.10). Catalysed by pyrimidine/purine-5'-nucleotide nucleosidase: Spea_2975.
Thymidine <=> dTMP. dTMP + H2O <=> Thymidine + Orthophosphate (R01569, EC 3.1.3.5, 3.1.3.89, 3.1.3.-). Catalysed by 5'-nucleotidase: Spea_1300; 5'-nucleotidase: Spea_2581; 5'/3'-nucleotidase: Spea_1190; 5'-deoxynucleotidase: Spea_2047; pyrimidine 5'-nucleotidase: Spea_1853; 5'-nucleotidase / UDP-sugar diphosphatase: Spea_1908.
7,8-Diaminononanoate <=> 8-Amino-7-(carboxyamino)nonanoate. 7,8-Diaminononanoate + CO2 <=> 8-Amino-7-(carboxyamino)nonanoate (R12933, EC 6.3.3.3). Catalysed by dethiobiotin synthetase: Spea_1804.
3-Hydroxypimeloyl-CoA <=> 3-Oxopimeloyl-CoA. 3-Hydroxypimeloyl-CoA + NAD+ <=> 3-Oxopimeloyl-CoA + NADH + H+ (R05305, EC 1.1.1.35). Catalysed by 3-hydroxyacyl-CoA dehydrogenase / enoyl-CoA hydratase / 3-hydroxybutyryl-CoA epimerase: Spea_2598; 3-hydroxyacyl-CoA dehydrogenase / enoyl-CoA hydratase / 3-hydroxybutyryl-CoA epimerase / enoyl-CoA isomerase: Spea_0018.
3-Oxopimeloyl-CoA <=> Glutaryl-CoA. 3-Oxopimeloyl-CoA + CoA <=> Glutaryl-CoA + Acetyl-CoA (R05586, EC 2.3.1.16). Catalysed by acetyl-CoA acyltransferase: Spea_0017, Spea_2599.
Biotin <=> Biotinyl-5'-AMP. ATP + Biotin <=> Diphosphate + Biotinyl-5'-AMP (R01074, EC 6.3.4.15). Catalysed by BirA family transcriptional regulator, biotin operon repressor / biotin---[acetyl-CoA-carboxylase] ligase: Spea_0168.
Biotinyl-5'-AMP <=> Holo-[carboxylase]. Biotinyl-5'-AMP + Apo-[carboxylase] <=> AMP + Holo-[carboxylase] (R05145, EC 6.3.4.15). Catalysed by BirA family transcriptional regulator, biotin operon repressor / biotin---[acetyl-CoA-carboxylase] ligase: Spea_0168.
HCO3- <=> CO2. HCO3- + H+ <=> CO2 + H2O (R10092, EC 4.2.1.1). Catalysed by carbonic anhydrase: Spea_1988.
Maltose <=> D-Glucose. Maltose + H2O <=> 2 D-Glucose (R00028, EC 3.2.1.20). Catalysed by alpha-glucosidase: Spea_1628.
7,8-Dihydrobiopterin <=> Biopterin. 7,8-Dihydrobiopterin + NADP+ <=> Biopterin + NADPH + H+ (R12644, EC 1.5.1.33). Catalysed by pteridine reductase: Spea_2265.
Tetrahydrobiopterin <=> Biopterin. Tetrahydrobiopterin + 2 NADP+ <=> Biopterin + 2 NADPH + 2 H+ (R01812, EC 1.5.1.33). Catalysed by pteridine reductase: Spea_2265.
Tetrahydrobiopterin <=> 4a-Hydroxytetrahydrobiopterin. L-Phenylalanine + Tetrahydrobiopterin + Oxygen <=> L-Tyrosine + 4a-Hydroxytetrahydrobiopterin (R07211, EC 1.14.16.1). Catalysed by phenylalanine-4-hydroxylase: Spea_1448.
4a-Hydroxytetrahydrobiopterin <=> Dihydrobiopterin. 4a-Hydroxytetrahydrobiopterin <=> Dihydrobiopterin + H2O (R04734, EC 4.2.1.96). Catalysed by 4a-hydroxytetrahydrobiopterin dehydratase: Spea_1449.
Tetrahydrobiopterin <=> 7,8-Dihydrobiopterin. Tetrahydrobiopterin + NADP+ <=> 7,8-Dihydrobiopterin + NADPH + H+ (R11765, EC 1.5.1.3, 1.5.1.33). Catalysed by dihydrofolate reductase: Spea_0857; pteridine reductase: Spea_2265.
Naringenin <=> Naringenin 7-O-beta-D-glucoside. Naringenin 7-O-beta-D-glucoside + H2O <=> Naringenin + beta-D-Glucose (R13081, EC 3.2.1.21). Catalysed by beta-glucosidase: Spea_1439.
N-Acetylneuraminate <=> N-Acetyl-D-mannosamine. N-Acetylneuraminate <=> N-Acetyl-D-mannosamine + Pyruvate (R01811, EC 4.1.3.3). Catalysed by N-acetylneuraminate lyase: Spea_1522.
(S)-4-Hydroxymandelonitrile <=> Dhurrin. Dhurrin + H2O <=> (S)-4-Hydroxymandelonitrile + beta-D-Glucose (R10035, EC 3.2.1.21). Catalysed by beta-glucosidase: Spea_1439.
Galactosylceramide <=> GM4. Galactosylceramide + N-Acetylneuraminate <=> GM4 + H2O (R04018, EC 3.2.1.18). Catalysed by sialidase: Spea_1515.
Galactosylceramide <=> Sulfatide. Sulfatide + H2O <=> Galactosylceramide + Sulfate (R04856, EC 3.1.6.1). Catalysed by arylsulfatase: Spea_1735.
Reduced FMN <=> FMN. Reduced FMN + NADP+ <=> FMN + NADPH + H+ (R05706, EC 1.5.1.38). Catalysed by FMN reductase (NADPH): Spea_1245.
Reduced FMN <=> Dimethylbenzimidazole. Reduced FMN + Oxygen <=> Dimethylbenzimidazole + D-Erythrose 4-phosphate + H2O (R09083, EC 1.13.11.79). Catalysed by 5,6-dimethylbenzimidazole synthase: Spea_0684.
Reduced FMN <=> Prenylated FMNH2. Dimethylallyl phosphate + Reduced FMN <=> Prenylated FMNH2 + Orthophosphate (R11225, EC 2.5.1.129). Catalysed by flavin prenyltransferase: Spea_0687.
Formaldehyde <=> S-(Hydroxymethyl)glutathione. Glutathione + Formaldehyde <=> S-(Hydroxymethyl)glutathione (R06982, EC 4.4.1.22). Catalysed by S-(hydroxymethyl)glutathione synthase: Spea_0267, Spea_3387.
S-(Hydroxymethyl)glutathione <=> S-Formylglutathione. S-(Hydroxymethyl)glutathione + NAD+ <=> S-Formylglutathione + NADH + H+ (R06983, EC 1.1.1.284). Catalysed by S-(hydroxymethyl)glutathione dehydrogenase / alcohol dehydrogenase: Spea_0269, Spea_3021.
S-Formylglutathione <=> Formate. S-Formylglutathione + H2O <=> Formate + Glutathione (R00527, EC 3.1.2.12). Catalysed by S-formylglutathione hydrolase: Spea_0270.
Methylamine <=> N-Methyl-L-glutamate. Methylamine + L-Glutamate <=> Ammonia + N-Methyl-L-glutamate (R01586, EC 2.1.1.21). Catalysed by methylamine---glutamate N-methyltransferase subunit C: Spea_3227.
Trimethylamine <=> Trimethylamine N-oxide. Trimethylamine + 2 Ferricytochrome c + H2O <=> Trimethylamine N-oxide + 2 Ferrocytochrome c + 2 H+ (R02560, EC 1.7.2.3). Catalysed by trimethylamine-N-oxide reductase (cytochrome c): Spea_3343.
D-Galactaro-1,4-lactone <=> 5-Dehydro-4-deoxy-D-glucarate (R10847, EC 5.5.1.27). Catalysed by D-galactarolactone cycloisomerase: Spea_3858.
Molybdoenzyme molybdenum cofactor <=> Guanylyl molybdenum cofactor. Molybdoenzyme molybdenum cofactor + GTP <=> Guanylyl molybdenum cofactor + Diphosphate (R11581, EC 2.7.7.77). Catalysed by molybdenum cofactor guanylyltransferase: Spea_4097.
Propanoate <=> Propanoyl-CoA. ATP + Propanoate + CoA <=> AMP + Diphosphate + Propanoyl-CoA (R00925, EC 6.2.1.1, 6.2.1.17). Catalysed by acetyl-CoA synthetase: Spea_2558; propionyl-CoA synthetase: Spea_2795.
Propanoate <=> Propanoyl phosphate. ATP + Propanoate <=> ADP + Propanoyl phosphate (R01353, EC 2.7.2.1). Catalysed by acetate kinase: Spea_1669.
myo-Inositol 4-phosphate <=> myo-Inositol. myo-Inositol 4-phosphate + H2O <=> myo-Inositol + Orthophosphate (R01186, EC 3.1.3.25). Catalysed by myo-inositol-1(or 4)-monophosphatase: Spea_1484.
Agmatine <=> N-Carbamoylputrescine. Agmatine + H2O <=> N-Carbamoylputrescine + Ammonia (R01416, EC 3.5.3.12). Catalysed by agmatine deiminase: Spea_1202.
N-Carbamoylputrescine <=> Putrescine. N-Carbamoylputrescine + H2O <=> Putrescine + CO2 + Ammonia (R01152, EC 3.5.1.53). Catalysed by N-carbamoylputrescine amidase: Spea_1204.
Putrescine <=> N-Acetylputrescine. Acetyl-CoA + Putrescine <=> CoA + N-Acetylputrescine (R01154, EC 2.3.1.57). Catalysed by diamine N-acetyltransferase: Spea_1042.
3,4-Dihydroxymandelaldehyde <=> 3,4-Dihydroxyphenylethyleneglycol. 3,4-Dihydroxyphenylethyleneglycol + NAD+ <=> 3,4-Dihydroxymandelaldehyde + NADH + H+ (R04880, EC 1.1.1.1). Catalysed by S-(hydroxymethyl)glutathione dehydrogenase / alcohol dehydrogenase: Spea_0269, Spea_3021; acetaldehyde dehydrogenase / alcohol dehydrogenase: Spea_2044; alcohol dehydrogenase: Spea_1152, Spea_4160.
Creatinine <=> N-Methylhydantoin. Creatinine + H2O <=> N-Methylhydantoin + Ammonia (R02922, EC 3.5.4.21). Catalysed by cytosine/creatinine deaminase: Spea_2187.
L-Glutamate 5-semialdehyde <=> L-Glutamate. L-Glutamate 5-semialdehyde + NAD+ + H2O <=> L-Glutamate + NADH + H+ (R00245, EC 1.2.1.88). Catalysed by RHH-type transcriptional regulator, proline utilization regulon repressor / proline dehydrogenase / delta 1-pyrroline-5-carboxylate dehydrogenase: Spea_3490.
3'-Phosphoadenylyl sulfate <=> Adenylyl sulfate. 3'-Phosphoadenylyl sulfate + H2O <=> Adenylyl sulfate + Orthophosphate (R00508, EC 3.1.3.7). Catalysed by 3'(2'), 5'-bisphosphate nucleotidase: Spea_0157, Spea_1440.
UDP-L-arabinose <=> UDP-L-arabinofuranose (R09009, EC 5.4.99.9). Catalysed by UDP-galactopyranose mutase: Spea_0608.
Lactose <=> alpha-D-Glucose + D-Galactose. Lactose + H2O <=> alpha-D-Glucose + D-Galactose (R01678, EC 3.2.1.23). Catalysed by beta-galactosidase: Spea_0580.
sn-Glycerol 3-phosphate <=> Glycerone phosphate. sn-Glycerol 3-phosphate + NAD+ <=> Glycerone phosphate + NADH + H+ (R00842, EC 1.1.1.94). Catalysed by glycerol-3-phosphate dehydrogenase (NAD(P)+): Spea_4214.
sn-Glycerol 3-phosphate <=> Glycerone phosphate. sn-Glycerol 3-phosphate + NADP+ <=> Glycerone phosphate + NADPH + H+ (R00844, EC 1.1.1.94). Catalysed by glycerol-3-phosphate dehydrogenase (NAD(P)+): Spea_4214.
sn-Glycerol 3-phosphate <=> Glycerol. ATP + Glycerol <=> ADP + sn-Glycerol 3-phosphate (R00847, EC 2.7.1.30). Catalysed by glycerol kinase: Spea_3822.
sn-Glycerol 3-phosphate <=> Glycerone phosphate. sn-Glycerol 3-phosphate + FAD <=> Glycerone phosphate + FADH2 (R00848, EC 1.1.5.3). Catalysed by glycerol-3-phosphate dehydrogenase: Spea_0752.
sn-Glycerol 3-phosphate <=> 1-Acyl-sn-glycerol 3-phosphate. Acyl phosphate + sn-Glycerol 3-phosphate <=> 1-Acyl-sn-glycerol 3-phosphate + Orthophosphate (R12241, EC 2.3.1.275). Catalysed by acyl phosphate:glycerol-3-phosphate acyltransferase: Spea_0964.
1-Organyl-2-lyso-sn-glycero-3-phosphocholine <=> 1-Radyl-2-acyl-sn-glycero-3-phosphocholine. 1-Radyl-2-acyl-sn-glycero-3-phosphocholine + H2O <=> 1-Organyl-2-lyso-sn-glycero-3-phosphocholine + Carboxylate (R07387, EC 3.1.1.4). Catalysed by phospholipase A1/A2: Spea_0661, Spea_2290.
1,2-Diacyl-sn-glycerol <=> Phosphatidate. ATP + 1,2-Diacyl-sn-glycerol <=> ADP + Phosphatidate (R02240, EC 2.7.1.107). Catalysed by diacylglycerol kinase (ATP): Spea_2512.
N-Acetyl-D-glucosamine 6-phosphate <=> D-Glucosamine 6-phosphate. N-Acetyl-D-glucosamine 6-phosphate + H2O <=> D-Glucosamine 6-phosphate + Acetate (R02059, EC 3.5.1.25). Catalysed by N-acetylglucosamine-6-phosphate deacetylase: Spea_1102, Spea_1523.
N-Acetyl-D-glucosamine 6-phosphate <=> N-Acetyl-D-mannosamine 6-phosphate (R02087, EC 5.1.3.9). Catalysed by N-acylglucosamine-6-phosphate 2-epimerase: Spea_1519.
1-Aminocyclopropane-1-carboxylate <=> 2-Oxobutanoate. 1-Aminocyclopropane-1-carboxylate + H2O <=> 2-Oxobutanoate + Ammonia (R00997, EC 3.5.99.7). Catalysed by 1-aminocyclopropane-1-carboxylate deaminase: Spea_1882.
Globotriaosylceramide <=> Globoside. H2O + Globoside <=> N-Acetyl-D-galactosamine + Globotriaosylceramide (R05963, EC 3.2.1.52). Catalysed by hexosaminidase: Spea_1100.
GM3 <=> GM2. GM2 + H2O <=> GM3 + N-Acetyl-D-galactosamine (R06004, EC 3.2.1.52). Catalysed by hexosaminidase: Spea_1100.
CDP-diacylglycerol <=> Phosphatidylglycerophosphate. CDP-diacylglycerol + sn-Glycerol 3-phosphate <=> CMP + Phosphatidylglycerophosphate (R01801, EC 2.7.8.5). Catalysed by CDP-diacylglycerol---glycerol-3-phosphate 3-phosphatidyltransferase: Spea_1955.
Phosphatidylglycerophosphate <=> Phosphatidylglycerol. Phosphatidylglycerophosphate + H2O <=> Phosphatidylglycerol + Orthophosphate (R02029, EC 3.1.3.27). Catalysed by phosphatidylglycerophosphatase A: Spea_1168; phosphatidylglycerophosphatase B: Spea_0354.
Cardiolipin <=> Phosphatidylglycerol. 2 Phosphatidylglycerol <=> Cardiolipin + Glycerol (R07390, EC 2.7.8.-). Catalysed by cardiolipin synthase A/B: Spea_2240.
Cardiolipin <=> Phosphatidylglycerol. Phosphatidylglycerol + Phosphatidylethanolamine <=> Cardiolipin + Ethanolamine (R11062, EC 2.7.8.-). Catalysed by cardiolipin synthase C: Spea_1462.
D-Glucose 6-phosphate <=> D-Fructose 6-phosphate (R00771, EC 5.3.1.9). Catalysed by glucose-6-phosphate isomerase: Spea_1073.
Lactosylceramide <=> Glucosylceramide. Lactosylceramide + H2O <=> Glucosylceramide + D-Galactose (R03355, EC 3.2.1.23). Catalysed by beta-galactosidase: Spea_0580.
Lactosylceramide sulfate <=> Gangliotriaosylceramide-II3 sulfate. Gangliotriaosylceramide-II3 sulfate + H2O <=> Lactosylceramide sulfate + N-Acetyl-D-galactosamine (R12963, EC 3.2.1.52). Catalysed by hexosaminidase: Spea_1100.
Glutathione <=> Cys-Gly. Glutathione + H2O <=> Cys-Gly + L-Glutamate (R00494, EC 3.4.19.13). Catalysed by gamma-glutamyltranspeptidase / glutathione hydrolase: Spea_1864.
Cys-Gly <=> Glycine + L-Cysteine. Cys-Gly + H2O <=> L-Cysteine + Glycine (R00899, EC 3.4.11.1, 3.4.11.2, 3.4.11.23, 3.4.13.-). Catalysed by leucyl aminopeptidase: Spea_0388, Spea_0910, Spea_2759, Spea_3090; aminopeptidase N: Spea_0823, Spea_1936; dipeptidase D: Spea_3091; PepB aminopeptidase: Spea_0700.
Glutathione <=> (5-L-Glutamyl)-L-amino acid. Glutathione + L-Amino acid <=> Cys-Gly + (5-L-Glutamyl)-L-amino acid (R01262, EC 2.3.2.2). Catalysed by gamma-glutamyltranspeptidase / glutathione hydrolase: Spea_1864.
Glutathione <=> R-S-Glutathione. RX + Glutathione <=> Halide + R-S-Glutathione (R03522, EC 2.5.1.18). Catalysed by glutathione S-transferase: Spea_0502, Spea_2525, Spea_3181, Spea_4063.
R-S-Glutathione <=> R-S-Cysteinylglycine. R-S-Glutathione + H2O <=> R-S-Cysteinylglycine + L-Glutamate (R03916, EC 2.3.2.2). Catalysed by gamma-glutamyltranspeptidase / glutathione hydrolase: Spea_1864.
R-S-Cysteinylglycine <=> S-Substituted L-cysteine. R-S-Cysteinylglycine + H2O <=> S-Substituted L-cysteine + Glycine (R04951, EC 3.4.11.1, 3.4.11.2, 3.4.11.23, 3.4.13.-). Catalysed by leucyl aminopeptidase: Spea_0388, Spea_0910, Spea_2759, Spea_3090; aminopeptidase N: Spea_0823, Spea_1936; dipeptidase D: Spea_3091; PepB aminopeptidase: Spea_0700.
Glutathione disulfide <=> Glutathione. 2 Glutathione + NADP+ <=> Glutathione disulfide + NADPH + H+ (R00115, EC 1.8.1.7). Catalysed by glutathione reductase (NADPH): Spea_4068.
Glutathione disulfide <=> Glutathione. Hydrogen peroxide + 2 Glutathione <=> Glutathione disulfide + 2 H2O (R00274, EC 1.11.1.9). Catalysed by glutathione peroxidase: Spea_2964.
Peptide <=> L-Proline. Peptide + H2O <=> L-Proline + Peptide (R00135, EC 3.4.11.5). Catalysed by proline iminopeptidase: Spea_3908.
4-Hydroxy-2-oxoglutarate <=> Glyoxylate. 4-Hydroxy-2-oxoglutarate <=> Pyruvate + Glyoxylate (R00470, EC 4.1.3.42). Catalysed by 2-dehydro-3-deoxyphosphogluconate aldolase / (4S)-4-hydroxy-2-oxoglutarate aldolase: Spea_2332.
L-Asparagine <=> L-Aspartate. L-Asparagine + H2O <=> L-Aspartate + Ammonia (R00485, EC 3.5.1.1). Catalysed by L-asparaginase: Spea_2254; L-asparaginase / beta-aspartyl-peptidase: Spea_2435.
